Organism: Raoultella planticola ATCC 33531
Category: Metabolic
Propagated by homology from PW001043

Description:
Phospholipids are membrane components in E. coli. The major phospholipids of E. coli are phosphatidylethanolamine, phosphatidylglycerol, and cardiolipin. All phospholipids contain sn-glycerol-3-phosphate esterified with fatty acids at the sn-1 and sn-2 positions. The reaction starts from a glycerone phosphate (dihydroxyacetone phosphate) produced in glycolysis. The glycerone phosphate is transformed into an sn-glycerol 3-phosphate (glycerol 3 phosphate) by NADPH-driven glycerol-3-phosphate dehydrogenase. sn-Glycerol 3-phosphate is transformed to a 1-acyl-sn-glycerol 3-phosphate (lysophosphatidic acid). This can be achieved by an sn-glycerol-3-phosphate acyltransferase that interacts either with a long-chain acyl-CoA or with an acyl-[acp]. The 1-acyl-sn-glycerol 3-phosphate is transformed into a 1,2-diacyl-sn-glycerol 3-phosphate (phosphatidic acid) through a 1-acylglycerol-3-phosphate O-acyltransferase. This compound is then converted into a CPD-diacylglycerol through a CTP phosphatidate cytididyltransferase. CPD-diacylglycerol can be transformed either into an L-1-phosphatidylserine or an L-1-phosphatidylglycerol-phosphate through a phosphatidylserine synthase or a phosphatidylglycerophosphate synthase, respectively. The L-1-phosphatidylserine transforms into L-1-phosphatidylethanolamine through a phosphatidylserine decarboxylase. On the other hand, L-1-phosphatidylglycerol-phosphate gets transformed into an L-1-phosphatidyl-glycerol through a phosphatidylglycerophosphatase. These 2 products combine to produce a cardiolipin and an ethanolamine. The L-1 phosphatidyl-glycerol can also interact with cardiolipin synthase resulting in a glycerol and a cardiolipin.

Metabolites:
acyl-[acp] ; a holo-[acyl-carrier protein]; Carbon dioxide; CDP-DG(14:0/16:1(9Z)); CDP-DG(19:0cycw7/14:0); CL(14:0/16:1(9Z)/19:0cycw7/14:0); Coenzyme A; Cytidine monophosphate; Cytidine triphosphate; Dihydroxyacetone phosphate; Ethanolamine; Glycerol; Glycerol 3-phosphate; Hydrogen Ion; L-Serine; LysoPA(14:0/0:0); NADP; NADPH; PA(14:0/16:1(9Z)); Palmitoleyl-CoA; PE(14:0/16:1(9Z)); PG(14:0/16:1(9Z)); PG(19:0cycw7/14:0); PGP(19:0cycw7/14:0); Phosphate; PS(14:0/16:1(9Z)); Pyrophosphate; Tetradecanoyl-CoA ; Water

Pathway: Phospholipid Biosynthesis CL(14:0/16:1(9Z)/19:0cycw7/14:0) (PW650362)